Amino sugar and nucleotide sugar metabolism in Carnobacterium maltaromaticum
Subsystem of Carnobacterium_maltaromaticum_A40_bc84__testmultiplegenomes.RAST.fbamodel (TheMEMOLab/SalmonMicrobialGenomeAtlas_SMGA), a genome-scale metabolic model of Carnobacterium maltaromaticum. It holds 11 reactions and 23 genes.
The model file names no subsystems; reactions are grouped by the subsystem or pathway that their identifiers have in BiGG, VMH, KEGG or MetaCyc, so a group may be only a fragment of its pathway.

- H2O + MurNAc 6-phosphate ⇌ H+ + D-Lactate + N-Acetyl-D-glucosamine 6-phosphate in the cytosol_0. N acetylmuramate 6 phosphate hydro lyase N acetyl D glucosamine 6 phosphate forming (EC 4.2.1.126), encoded by Carnobacterium_maltaromaticum_A40_bc84__testmultiplegenomes.RAST.CDS.774 or Carnobacterium_maltaromaticum_A40_bc84__testmultiplegenomes.RAST.CDS.773 or Carnobacterium_maltaromaticum_A40_bc84__testmultiplegenomes.RAST.CDS.828 or Carnobacterium_maltaromaticum_A40_bc84__testmultiplegenomes.RAST.CDS.827.
- H2O + N-Acetyl-D-glucosamine 6-phosphate ⇌ Acetate + D-Glucosamine phosphate in the cytosol_0. N-Acetyl-D-glucosamine-6-phosphate amidohydrolase (EC 3.5.1.25), encoded by (Carnobacterium_maltaromaticum_A40_bc84__testmultiplegenomes.RAST.CDS.473 or Carnobacterium_maltaromaticum_A40_bc84__testmultiplegenomes.RAST.CDS.3054 or Carnobacterium_maltaromaticum_A40_bc84__testmultiplegenomes.RAST.CDS.474) or (Carnobacterium_maltaromaticum_A40_bc84__testmultiplegenomes.RAST.CDS.2745 or Carnobacterium_maltaromaticum_A40_bc84__testmultiplegenomes.RAST.CDS.2744).
- H2O + D-Glucosamine phosphate → NH3 + D-fructose-6-phosphate in the cytosol_0. D glucosamine 6 phosphate aminohydrolase ketol isomerizing (EC 3.5.99.6), encoded by Carnobacterium_maltaromaticum_A40_bc84__testmultiplegenomes.RAST.CDS.3053.
- D-Glucosamine1-phosphate ⇌ D-Glucosamine phosphate in the cytosol_0. D-Glucosamine 1-phosphate 1,6-phosphomutase (EC 5.4.2.10), encoded by Carnobacterium_maltaromaticum_A40_bc84__testmultiplegenomes.RAST.CDS.3005 or Carnobacterium_maltaromaticum_A40_bc84__testmultiplegenomes.RAST.CDS.748 or Carnobacterium_maltaromaticum_A40_bc84__testmultiplegenomes.RAST.CDS.3004.
- NADP + UDP-MurNAc ⇌ NADPH + H+ + UDP-N-acetylglucosamine enolpyruvate in the cytosol_0. UDP-N-acetylmuramate:NADP+ oxidoreductase (EC 1.1.1.158, 1.3.1.98), encoded by Carnobacterium_maltaromaticum_A40_bc84__testmultiplegenomes.RAST.CDS.3669.
- Acetyl-CoA + D-Glucosamine1-phosphate → CoA + H+ + N-Acetyl-D-glucosamine1-phosphate in the cytosol_0. Acetyl-CoA:D-glucosamine-1-phosphate N-acetyltransferase (EC 2.3.1.157), encoded by (Carnobacterium_maltaromaticum_A40_bc84__testmultiplegenomes.RAST.CDS.544 or Carnobacterium_maltaromaticum_A40_bc84__testmultiplegenomes.RAST.CDS.545) and (Carnobacterium_maltaromaticum_A40_bc84__testmultiplegenomes.RAST.CDS.544 or Carnobacterium_maltaromaticum_A40_bc84__testmultiplegenomes.RAST.CDS.545).
- UTP + N-Acetyl-D-glucosamine1-phosphate → PPi + UDP-N-acetylglucosamine in the cytosol_0. UTP:N-acetyl-alpha-D-glucosamine-1-phosphate uridylyltransferase (EC 2.7.7.23), encoded by (Carnobacterium_maltaromaticum_A40_bc84__testmultiplegenomes.RAST.CDS.545 or Carnobacterium_maltaromaticum_A40_bc84__testmultiplegenomes.RAST.CDS.544) and (Carnobacterium_maltaromaticum_A40_bc84__testmultiplegenomes.RAST.CDS.544 or Carnobacterium_maltaromaticum_A40_bc84__testmultiplegenomes.RAST.CDS.545).
- H2O + UDP-N-acetylglucosamine → UDP + N-Acetyl-D-mannosamine in the cytosol_0. UDP-N-acetyl-D-glucosamine 2-epimerase (EC 3.2.1.183, 5.1.3.14), encoded by Carnobacterium_maltaromaticum_A40_bc84__testmultiplegenomes.RAST.CDS.2816 or Carnobacterium_maltaromaticum_A40_bc84__testmultiplegenomes.RAST.CDS.51.
- ATP + N-Acetyl-D-mannosamine → ADP + H+ + N-Acetylmannosamine 6-phosphate in the cytosol_0. ATP:N-acyl-D-mannosamine 6-phosphotransferase (EC 2.7.1.60), encoded by Carnobacterium_maltaromaticum_A40_bc84__testmultiplegenomes.RAST.CDS.3381 or Carnobacterium_maltaromaticum_A40_bc84__testmultiplegenomes.RAST.CDS.3380.
- UDP-N-acetylglucosamine ⇌ UDP-N-acetyl-D-mannosamine in the cytosol_0. UDP-N-acetyl-D-glucosamine 2-epimerase (EC 5.1.3.14), encoded by Carnobacterium_maltaromaticum_A40_bc84__testmultiplegenomes.RAST.CDS.2816 or Carnobacterium_maltaromaticum_A40_bc84__testmultiplegenomes.RAST.CDS.51.
- UDP-N-acetylglucosamine + Phosphoenolpyruvate → Phosphate + UDP-N-acetylglucosamine enolpyruvate in the cytosol_0. Phosphoenolpyruvate UDP N acetyl D glucosamine 1 carboxyvinyl transferase (EC 2.5.1.7), encoded by Carnobacterium_maltaromaticum_A40_bc84__testmultiplegenomes.RAST.CDS.3185 or Carnobacterium_maltaromaticum_A40_bc84__testmultiplegenomes.RAST.CDS.949 or Carnobacterium_maltaromaticum_A40_bc84__testmultiplegenomes.RAST.CDS.948.

Genes: Carnobacterium_maltaromaticum_A40_bc84__testmultiplegenomes.RAST.CDS.2816, Carnobacterium_maltaromaticum_A40_bc84__testmultiplegenomes.RAST.CDS.51, Carnobacterium_maltaromaticum_A40_bc84__testmultiplegenomes.RAST.CDS.473, Carnobacterium_maltaromaticum_A40_bc84__testmultiplegenomes.RAST.CDS.3054, Carnobacterium_maltaromaticum_A40_bc84__testmultiplegenomes.RAST.CDS.474, Carnobacterium_maltaromaticum_A40_bc84__testmultiplegenomes.RAST.CDS.2745, Carnobacterium_maltaromaticum_A40_bc84__testmultiplegenomes.RAST.CDS.2744, Carnobacterium_maltaromaticum_A40_bc84__testmultiplegenomes.RAST.CDS.774, Carnobacterium_maltaromaticum_A40_bc84__testmultiplegenomes.RAST.CDS.773, Carnobacterium_maltaromaticum_A40_bc84__testmultiplegenomes.RAST.CDS.828, Carnobacterium_maltaromaticum_A40_bc84__testmultiplegenomes.RAST.CDS.827, Carnobacterium_maltaromaticum_A40_bc84__testmultiplegenomes.RAST.CDS.3381, Carnobacterium_maltaromaticum_A40_bc84__testmultiplegenomes.RAST.CDS.3380, Carnobacterium_maltaromaticum_A40_bc84__testmultiplegenomes.RAST.CDS.3053, Carnobacterium_maltaromaticum_A40_bc84__testmultiplegenomes.RAST.CDS.3669, Carnobacterium_maltaromaticum_A40_bc84__testmultiplegenomes.RAST.CDS.3185, Carnobacterium_maltaromaticum_A40_bc84__testmultiplegenomes.RAST.CDS.949, Carnobacterium_maltaromaticum_A40_bc84__testmultiplegenomes.RAST.CDS.948, Carnobacterium_maltaromaticum_A40_bc84__testmultiplegenomes.RAST.CDS.544, Carnobacterium_maltaromaticum_A40_bc84__testmultiplegenomes.RAST.CDS.545, Carnobacterium_maltaromaticum_A40_bc84__testmultiplegenomes.RAST.CDS.3005, Carnobacterium_maltaromaticum_A40_bc84__testmultiplegenomes.RAST.CDS.748, Carnobacterium_maltaromaticum_A40_bc84__testmultiplegenomes.RAST.CDS.3004